One subsystem of iCN718 strain model 1096995.4, a genome-scale metabolic model of Acinetobacter baumannii strain 1096995.4: 3 reactions and 5 genes.

1. 2 aminoethylphosphonate pyruvate transaminase, EC 2.6.1.37
   2-Aminoethylphosphonate + Pyruvate <-> Phosphonoacetaldehyde + L-Alanine  (cytosol)
   Genes: ABAYE2318

2. Phosphonoacetaldehyde hydrolase, EC 3.11.1.1
   Phosphonoacetaldehyde + H2O <-> Acetaldehyde + Phosphate  (cytosol)
   Genes: ABAYE2317

3. CERMT
   2-Aminoethylphosphonate + N-acylsphingosine <-> CMP C9H12N3O8P + Ceramide 1-phosphate(2-)  (cytosol)
   Genes: ABAYE1103 or ABAYE3258 or ABAYE3750

Subsystem: Aminophosphonate metabolism